Lactobacillus rhamnosus strain Lrh15 (Tjmoutinho/Lactobacillus): Transport
Organism: Lacticaseibacillus rhamnosus
111 reactions and 112 genes.
The model file names no subsystems; reactions are grouped by the subsystem or pathway that their identifiers have in BiGG, VMH, KEGG or MetaCyc, so a group may be only a fragment of its pathway.

1. hydrogenase (ubiquinone-8: 2 protons), EC 1.18.99.1
   2 H+ [cytosol] + H2 [cytosol] + Ubiquinone-8 [cytosol] -> 2 H+ [extracellular] + Ubiquinol-8 [cytosol]
   Genes: 47715_._147_._peg_._225 or 47715_._147_._peg_._226 or 47715_._147_._peg_._2839 or 47715_._147_._peg_._2840

2. L-methionine R-oxide transport via ABC system
   H2O [cytosol] + ATP [cytosol] + L-methionine R-oxide [extracellular] -> ADP [cytosol] + Phosphate [cytosol] + H+ [cytosol] + L-methionine R-oxide [cytosol]
   Genes: (47715_._147_._peg_._2030 or 47715_._147_._peg_._2169 or 47715_._147_._peg_._2920 or 47715_._147_._peg_._3031) and 47715_._147_._peg_._2640

3. Lead (Pb+2) ABC transporter
   H2O [cytosol] + ATP [cytosol] + Pb [cytosol] -> ADP [cytosol] + Phosphate [cytosol] + H+ [cytosol] + Pb [extracellular]
   Genes: 47715_._147_._peg_._2926 or 47715_._147_._peg_._474

4. glycine transport in/out via proton symport, EC 2.A.3.1.-
   Glycine [extracellular] + H+ [extracellular] <-> Glycine [cytosol] + H+ [cytosol]
   Genes: 47715_._147_._peg_._728

5. oligopeptide-transporting ATPase, EC 3.6.3.23, 3.A.1.5.-
   H2O [cytosol] + ATP [cytosol] + L-alanylglycine [extracellular] -> ADP [cytosol] + Phosphate [cytosol] + H+ [cytosol] + L-alanylglycine [cytosol]
   Genes: (47715_._147_._peg_._2337 or 47715_._147_._peg_._2852 or 47715_._147_._peg_._89) or (47715_._147_._peg_._2340 or 47715_._147_._peg_._2854 or 47715_._147_._peg_._91) or (47715_._147_._peg_._2338 or 47715_._147_._peg_._2851 or 47715_._147_._peg_._90) or (47715_._147_._peg_._1069 or 47715_._147_._peg_._1164 or 47715_._147_._peg_._2303 or 47715_._147_._peg_._2855 or 47715_._147_._peg_._93 or 47715_._147_._peg_._951)

6. Dipeptide transport via ABC system (ala-thr), EC 3.A.1.5.-
   H2O [cytosol] + ATP [cytosol] + ala-L-Thr-L [extracellular] -> ADP [cytosol] + Phosphate [cytosol] + H+ [cytosol] + ala-L-Thr-L [cytosol]
   Genes: (47715_._147_._peg_._2337 or 47715_._147_._peg_._2852 or 47715_._147_._peg_._89) or (47715_._147_._peg_._2340 or 47715_._147_._peg_._2854 or 47715_._147_._peg_._91) or (47715_._147_._peg_._2338 or 47715_._147_._peg_._2851 or 47715_._147_._peg_._90) or (47715_._147_._peg_._1069 or 47715_._147_._peg_._1164 or 47715_._147_._peg_._2303 or 47715_._147_._peg_._2855 or 47715_._147_._peg_._93 or 47715_._147_._peg_._951)

7. Dipeptide transport via ABC system (ala-glu), EC 3.A.1.5.-
   H2O [cytosol] + ATP [cytosol] + ala-L-glu-L [extracellular] -> ADP [cytosol] + Phosphate [cytosol] + H+ [cytosol] + ala-L-glu-L [cytosol]
   Genes: (47715_._147_._peg_._2337 or 47715_._147_._peg_._2852 or 47715_._147_._peg_._89) or (47715_._147_._peg_._2340 or 47715_._147_._peg_._2854 or 47715_._147_._peg_._91) or (47715_._147_._peg_._2338 or 47715_._147_._peg_._2851 or 47715_._147_._peg_._90) or (47715_._147_._peg_._1069 or 47715_._147_._peg_._1164 or 47715_._147_._peg_._2303 or 47715_._147_._peg_._2855 or 47715_._147_._peg_._93 or 47715_._147_._peg_._951)

8. salicin transport via PEP:Pyr PTS
   Phosphoenolpyruvate [cytosol] + Salicin [extracellular] <-> Pyruvate [cytosol] + Salicin-6P [cytosol]
   Genes: (47715_._147_._peg_._1187 or 47715_._147_._peg_._3026) and (47715_._147_._peg_._1275 or 47715_._147_._peg_._214 or 47715_._147_._peg_._2870 or 47715_._147_._peg_._3028) and (47715_._147_._peg_._1275 or 47715_._147_._peg_._214 or 47715_._147_._peg_._2870 or 47715_._147_._peg_._3028) and (47715_._147_._peg_._1275 or 47715_._147_._peg_._214 or 47715_._147_._peg_._2870 or 47715_._147_._peg_._3028)

9. D-glucosamine transport via PEP:Pyr PTS
   Phosphoenolpyruvate [cytosol] + GLUM [extracellular] <-> Pyruvate [cytosol] + D-Glucosamine phosphate [cytosol]
   Genes: 47715_._147_._peg_._1187 or 47715_._147_._peg_._3026

10. D-fructose transport via PEP:Pyr PTS
   Phosphoenolpyruvate [cytosol] + D-Fructose [extracellular] <-> Pyruvate [cytosol] + D-fructose-1-phosphate [cytosol]
   Genes: (47715_._147_._peg_._1187 or 47715_._147_._peg_._3026) and (47715_._147_._peg_._1267 or 47715_._147_._peg_._1291) and (47715_._147_._peg_._1267 or 47715_._147_._peg_._1291) and 47715_._147_._peg_._1267

11. mannitol transport via PEP:Pyr PTS
   Phosphoenolpyruvate [cytosol] + D-Mannitol [extracellular] <-> Pyruvate [cytosol] + D-mannitol-1-phosphate [cytosol]
   Genes: (47715_._147_._peg_._1187 or 47715_._147_._peg_._3026) and 47715_._147_._peg_._1748 and 47715_._147_._peg_._1748 and 47715_._147_._peg_._1750

12. maltose transport via PEP:Pyr PTS
   Phosphoenolpyruvate [cytosol] + Maltose [extracellular] <-> Pyruvate [cytosol] + maltose-6-phosphate [cytosol]
   Genes: (47715_._147_._peg_._1187 or 47715_._147_._peg_._3026) and (47715_._147_._peg_._1286 or 47715_._147_._peg_._2407) and (47715_._147_._peg_._1286 or 47715_._147_._peg_._2407)

13. sucrose transport via PEP:Pyr PTS
   Phosphoenolpyruvate [cytosol] + Sucrose [extracellular] <-> Pyruvate [cytosol] + 6-Phosphosucrose [cytosol]
   Genes: (47715_._147_._peg_._1187 or 47715_._147_._peg_._3026) and 47715_._147_._peg_._127 and 47715_._147_._peg_._127

14. Galactitol transport via PEP:Pyr PTS
   Phosphoenolpyruvate [cytosol] + Dulcose [extracellular] <-> Pyruvate [cytosol] + Galactitol 1-phosphate [cytosol]
   Genes: (47715_._147_._peg_._1139 or 47715_._147_._peg_._1360) and (47715_._147_._peg_._1187 or 47715_._147_._peg_._3026)

15. N-Acetyl-D-glucosamine transport via PEP:Pyr PTS
   Phosphoenolpyruvate [cytosol] + N-Acetyl-D-glucosamine [extracellular] <-> Pyruvate [cytosol] + N-Acetyl-D-glucosamine 6-phosphate [cytosol]
   Genes: 47715_._147_._peg_._1187 or 47715_._147_._peg_._3026

16. arbutin transport via PEP:Pyr PTS
   Phosphoenolpyruvate [cytosol] + Ursin [extracellular] <-> Pyruvate [cytosol] + Arbutin-6P [cytosol]
   Genes: (47715_._147_._peg_._1187 or 47715_._147_._peg_._3026) and (47715_._147_._peg_._1275 or 47715_._147_._peg_._214 or 47715_._147_._peg_._2870 or 47715_._147_._peg_._3028) and (47715_._147_._peg_._1275 or 47715_._147_._peg_._214 or 47715_._147_._peg_._2870 or 47715_._147_._peg_._3028) and (47715_._147_._peg_._1275 or 47715_._147_._peg_._214 or 47715_._147_._peg_._2870 or 47715_._147_._peg_._3028)

17. Lactose transport via PEP:Pyr PTS
   Phosphoenolpyruvate [cytosol] + LACT [extracellular] <-> Pyruvate [cytosol] + Lactose-6-phosphate [cytosol]
   Genes: (47715_._147_._peg_._1198 or 47715_._147_._peg_._313) or (47715_._147_._peg_._1196 or 47715_._147_._peg_._311) or (47715_._147_._peg_._1198 or 47715_._147_._peg_._313)

18. D-sorbitol transport via PEP:Pyr PTS
   Phosphoenolpyruvate [cytosol] + Sorbitol [extracellular] <-> Pyruvate [cytosol] + Sorbitol 6-phosphate [cytosol]
   Genes: (47715_._147_._peg_._1187 or 47715_._147_._peg_._3026) and 47715_._147_._peg_._2813 and 47715_._147_._peg_._2815

19. D-mannose transport via PEP:Pyr PTS
   Phosphoenolpyruvate [cytosol] + D-Mannose [extracellular] <-> Pyruvate [cytosol] + D-mannose-6-phosphate [cytosol]
   Genes: 47715_._147_._peg_._2523 or ((47715_._147_._peg_._1187 or 47715_._147_._peg_._3026) and (47715_._147_._peg_._1320 or 47715_._147_._peg_._2525) and 47715_._147_._peg_._2524 and 47715_._147_._peg_._2525)

20. D-glucose transport via PEP:Pyr PTS
   D-Glucose [extracellular] + Phosphoenolpyruvate [cytosol] <-> Pyruvate [cytosol] + D-glucose-6-phosphate [cytosol]
   Genes: (47715_._147_._peg_._1187 or 47715_._147_._peg_._3026) or ((47715_._147_._peg_._1286 or 47715_._147_._peg_._2407) and (47715_._147_._peg_._1286 or 47715_._147_._peg_._2407))

21. trehalose transport via PEP:Pyr PTS
   Phosphoenolpyruvate [cytosol] + TRHL [extracellular] <-> Pyruvate [cytosol] + Trehalose 6-phosphate [cytosol]
   Genes: (47715_._147_._peg_._1187 or 47715_._147_._peg_._3026) and 47715_._147_._peg_._350 and 47715_._147_._peg_._350

22. cellobiose transport via PEP:Pyr PTS
   Phosphoenolpyruvate [cytosol] + CELB [extracellular] <-> Pyruvate [cytosol] + cellobiose 6-phoshate [cytosol]
   Genes: ((47715_._147_._peg_._100 or 47715_._147_._peg_._1044 or 47715_._147_._peg_._449) and (47715_._147_._peg_._104 or 47715_._147_._peg_._1047 or 47715_._147_._peg_._447)) or (47715_._147_._peg_._1045 or 47715_._147_._peg_._270 or 47715_._147_._peg_._450)

23. Cadmium-translocating P-type ATPase, EC 3.6.3.3, 3.6.3.46, 3.A.3.-.-
   H2O [cytosol] + ATP [cytosol] + Cd2+ [cytosol] -> ADP [cytosol] + Phosphate [cytosol] + H+ [cytosol] + Cd2+ [extracellular]
   Genes: 47715_._147_._peg_._2926 or 47715_._147_._peg_._474

24. ATP phosphohydrolase (glycerol-3-phosphate-importing), EC 3.6.3.20, 7.6.2.j
   H2O [cytosol] + ATP [cytosol] + Glycerol-3-phosphate [extracellular] -> ADP [cytosol] + Phosphate [cytosol] + H+ [cytosol] + Glycerol-3-phosphate [cytosol]
   Genes: 47715_._147_._peg_._1636 or 47715_._147_._peg_._1634 or 47715_._147_._peg_._1635

25. H2Ot5
   H2O [cytosol] -> H2O [extracellular]

26. oligopeptide-transporting ATPase, EC 3.6.3.23, 3.A.1.5.-
   H2O [cytosol] + ATP [cytosol] + Cys-Gly [extracellular] -> ADP [cytosol] + Phosphate [cytosol] + H+ [cytosol] + Cys-Gly [cytosol]
   Genes: (47715_._147_._peg_._2337 or 47715_._147_._peg_._2852 or 47715_._147_._peg_._89) or (47715_._147_._peg_._2340 or 47715_._147_._peg_._2854 or 47715_._147_._peg_._91) or (47715_._147_._peg_._2338 or 47715_._147_._peg_._2851 or 47715_._147_._peg_._90) or (47715_._147_._peg_._1069 or 47715_._147_._peg_._1164 or 47715_._147_._peg_._2303 or 47715_._147_._peg_._2855 or 47715_._147_._peg_._93 or 47715_._147_._peg_._951)

27. D-gluconate transport via proton symport, reversible
   H+ [extracellular] + GLCN [extracellular] <-> H+ [cytosol] + GLCN [cytosol]
   Genes: 47715_._147_._peg_._2290

28. Ammonia transport via diffusion
   NH3 [extracellular] <-> NH3 [cytosol]
   Genes: 47715_._147_._peg_._326

29. hexanesulfonate transport via ABC system
   H2O [cytosol] + ATP [cytosol] + hexanesulfonate [extracellular] -> ADP [cytosol] + Phosphate [cytosol] + H+ [cytosol] + hexanesulfonate [cytosol]
   Genes: 47715_._147_._peg_._582

30. iron (II) transport via ABC system
   H2O [cytosol] + ATP [cytosol] + Fe2+ [extracellular] -> ADP [cytosol] + Phosphate [cytosol] + H+ [cytosol] + Fe2+ [cytosol]
   Genes: 47715_._147_._peg_._799 or 47715_._147_._peg_._800

31. oligopeptide-transporting ATPase, EC 3.6.3.23, 3.A.1.5.-
   H2O [cytosol] + ATP [cytosol] + Gly-Met [extracellular] -> ADP [cytosol] + Phosphate [cytosol] + H+ [cytosol] + Gly-Met [cytosol]
   Genes: (47715_._147_._peg_._2337 or 47715_._147_._peg_._2852 or 47715_._147_._peg_._89) or (47715_._147_._peg_._2340 or 47715_._147_._peg_._2854 or 47715_._147_._peg_._91) or (47715_._147_._peg_._2338 or 47715_._147_._peg_._2851 or 47715_._147_._peg_._90) or (47715_._147_._peg_._1069 or 47715_._147_._peg_._1164 or 47715_._147_._peg_._2303 or 47715_._147_._peg_._2855 or 47715_._147_._peg_._93 or 47715_._147_._peg_._951)

32. phosphate-transporting ATPase, EC 3.6.3.27, 3.A.1.7.-, 7.3.2.1
   H2O [cytosol] + ATP [cytosol] + Phosphate [extracellular] <-> ADP [cytosol] + 2 Phosphate [cytosol] + H+ [cytosol]
   Genes: (47715_._147_._peg_._2323 or 47715_._147_._peg_._964) and (47715_._147_._peg_._2911 or 47715_._147_._peg_._960 or 47715_._147_._peg_._961) and 47715_._147_._peg_._962 and 47715_._147_._peg_._963

33. nonpolar-amino-acid-transporting ATPase, EC 3.6.3.22
   H2O [cytosol] + ATP [cytosol] + L-Methionine [extracellular] -> ADP [cytosol] + Phosphate [cytosol] + L-Methionine [cytosol] + H+ [cytosol]
   Genes: (47715_._147_._peg_._2030 or 47715_._147_._peg_._2169 or 47715_._147_._peg_._2920 or 47715_._147_._peg_._3031) and 47715_._147_._peg_._2640

34. cytochrome oxidase bo3 (ubiquinol-8: 2.5 protons)
   0.5 O2 [cytosol] + 2.5 H+ [cytosol] + Ubiquinol-8 [cytosol] -> H2O [cytosol] + 2.5 H+ [extracellular] + Ubiquinone-8 [cytosol]
   Genes: (47715_._147_._peg_._224 or 47715_._147_._peg_._2839 or 47715_._147_._peg_._2840) and (47715_._147_._peg_._225 or 47715_._147_._peg_._226 or 47715_._147_._peg_._2839 or 47715_._147_._peg_._2840)

35. Choline ABC transport
   H2O [cytosol] + ATP [cytosol] + Choline sulfate [extracellular] -> ADP [cytosol] + Phosphate [cytosol] + H+ [cytosol] + Choline sulfate [cytosol]
   Genes: 47715_._147_._peg_._539

36. zinc transport via ABC system, EC 3.A.1.15.-, 7.2.2.s
   H2O [cytosol] + ATP [cytosol] + Zn2+ [extracellular] -> ADP [cytosol] + Phosphate [cytosol] + Zn2+ [cytosol] + H+ [cytosol]
   Genes: 47715_._147_._peg_._2288

37. choline transport via ABC system
   H2O [cytosol] + ATP [cytosol] + Choline [extracellular] -> ADP [cytosol] + Phosphate [cytosol] + H+ [cytosol] + Choline [cytosol]
   Genes: 47715_._147_._peg_._539

38. oligopeptide-transporting ATPase, EC 3.6.3.23, 3.A.1.5.-
   H2O [cytosol] + ATP [cytosol] + ala-L-asp-L [extracellular] -> ADP [cytosol] + Phosphate [cytosol] + H+ [cytosol] + ala-L-asp-L [cytosol]
   Genes: (47715_._147_._peg_._2337 or 47715_._147_._peg_._2852 or 47715_._147_._peg_._89) or (47715_._147_._peg_._2340 or 47715_._147_._peg_._2854 or 47715_._147_._peg_._91) or (47715_._147_._peg_._2338 or 47715_._147_._peg_._2851 or 47715_._147_._peg_._90) or (47715_._147_._peg_._1069 or 47715_._147_._peg_._1164 or 47715_._147_._peg_._2303 or 47715_._147_._peg_._2855 or 47715_._147_._peg_._93 or 47715_._147_._peg_._951)

39. melibiose transport in via symport
   H+ [extracellular] + Melibiose [extracellular] <-> H+ [cytosol] + Melibiose [cytosol]
   Genes: 47715_._147_._peg_._794

40. ethanesulfonate transport via ABC system
   H2O [cytosol] + ATP [cytosol] + ethanesulfonate [extracellular] -> ADP [cytosol] + Phosphate [cytosol] + H+ [cytosol] + ethanesulfonate [cytosol]
   Genes: 47715_._147_._peg_._582

41. ATP phosphohydrolase (taurine-importing), EC 3.6.3.36, 3.A.1.17.-
   H2O [cytosol] + ATP [cytosol] + Taurine [extracellular] -> ADP [cytosol] + Phosphate [cytosol] + H+ [cytosol] + Taurine [cytosol]
   Genes: 47715_._147_._peg_._582

42. Gly-Phe ABC transporters, EC 3.A.1.5.-
   H2O [cytosol] + ATP [cytosol] + Gly-Phe [extracellular] -> ADP [cytosol] + Phosphate [cytosol] + H+ [cytosol] + Gly-Phe [cytosol]
   Genes: (47715_._147_._peg_._2337 or 47715_._147_._peg_._2852 or 47715_._147_._peg_._89) or (47715_._147_._peg_._2340 or 47715_._147_._peg_._2854 or 47715_._147_._peg_._91) or (47715_._147_._peg_._2338 or 47715_._147_._peg_._2851 or 47715_._147_._peg_._90) or (47715_._147_._peg_._1069 or 47715_._147_._peg_._1164 or 47715_._147_._peg_._2303 or 47715_._147_._peg_._2855 or 47715_._147_._peg_._93 or 47715_._147_._peg_._951)

43. D-serine transport via proton symport, EC 2.A.3.1.-
   H+ [extracellular] + D-Serine [extracellular] <-> H+ [cytosol] + D-Serine [cytosol]
   Genes: 47715_._147_._peg_._728

44. SERt2, EC 2.A.42.-.-
   L-Serine [extracellular] + H+ [extracellular] <-> L-Serine [cytosol] + H+ [cytosol]
   Genes: 47715_._147_._peg_._728

45. D-xylose transport in via proton symport
   H+ [extracellular] + Xylose [extracellular] <-> H+ [cytosol] + Xylose [cytosol]
   Genes: 47715_._147_._peg_._387

46. D-methionine transport via ABC system, EC 7.4.2.j
   H2O [cytosol] + ATP [cytosol] + D-Methionine [extracellular] -> ADP [cytosol] + Phosphate [cytosol] + H+ [cytosol] + D-Methionine [cytosol]
   Genes: (47715_._147_._peg_._2030 or 47715_._147_._peg_._2169 or 47715_._147_._peg_._2920 or 47715_._147_._peg_._3031) and 47715_._147_._peg_._2640

47. Butyro-betaine ABC transport
   H2O [cytosol] + ATP [cytosol] + Butyro-betaine [extracellular] -> ADP [cytosol] + Phosphate [cytosol] + H+ [cytosol] + Butyro-betaine [cytosol]
   Genes: (47715_._147_._peg_._178 or 47715_._147_._peg_._847) and (47715_._147_._peg_._179 or 47715_._147_._peg_._847) and (47715_._147_._peg_._180 or 47715_._147_._peg_._846)

48. Gly-Cys ABC transporters, EC 3.A.1.5.-
   H2O [cytosol] + ATP [cytosol] + Gly-Cys [extracellular] -> ADP [cytosol] + Phosphate [cytosol] + H+ [cytosol] + Gly-Cys [cytosol]
   Genes: (47715_._147_._peg_._2337 or 47715_._147_._peg_._2852 or 47715_._147_._peg_._89) or (47715_._147_._peg_._2340 or 47715_._147_._peg_._2854 or 47715_._147_._peg_._91) or (47715_._147_._peg_._2338 or 47715_._147_._peg_._2851 or 47715_._147_._peg_._90) or (47715_._147_._peg_._1069 or 47715_._147_._peg_._1164 or 47715_._147_._peg_._2303 or 47715_._147_._peg_._2855 or 47715_._147_._peg_._93 or 47715_._147_._peg_._951)

49. Xanthine ion-coupled transport, EC 2.A.40.-.-
   H+ [extracellular] + XAN [extracellular] <-> H+ [cytosol] + XAN [cytosol]
   Genes: 47715_._147_._peg_._2584

50. oligopeptide-transporting ATPase, EC 3.6.3.23, 3.A.1.5.-
   H2O [cytosol] + ATP [cytosol] + Gly-Gln [extracellular] -> ADP [cytosol] + Phosphate [cytosol] + H+ [cytosol] + Gly-Gln [cytosol]
   Genes: (47715_._147_._peg_._2337 or 47715_._147_._peg_._2852 or 47715_._147_._peg_._89) or (47715_._147_._peg_._2340 or 47715_._147_._peg_._2854 or 47715_._147_._peg_._91) or (47715_._147_._peg_._2338 or 47715_._147_._peg_._2851 or 47715_._147_._peg_._90) or (47715_._147_._peg_._1069 or 47715_._147_._peg_._1164 or 47715_._147_._peg_._2303 or 47715_._147_._peg_._2855 or 47715_._147_._peg_._93 or 47715_._147_._peg_._951)

51. riboflavin transport in via proton symport
   H+ [extracellular] + Riboflavin [extracellular] <-> H+ [cytosol] + Riboflavin [cytosol]
   Genes: 47715_._147_._peg_._1241

52. ATP phosphohydrolase (disaccharide-importing), EC 3.6.3.18
   H2O [cytosol] + ATP [cytosol] + Amylotriose [extracellular] -> ADP [cytosol] + Phosphate [cytosol] + H+ [cytosol] + Amylotriose [cytosol]
   Genes: 47715_._147_._peg_._1486

53. D-alanine transport via proton symport, EC 2.A.3.1.-
   H+ [extracellular] + D-Alanine [extracellular] <-> H+ [cytosol] + D-Alanine [cytosol]
   Genes: 47715_._147_._peg_._728 or 47715_._147_._peg_._728

54. monosaccharide-transporting ATPase, EC 3.6.3.17
   H2O [cytosol] + ATP [cytosol] + Thyminose [extracellular] -> ADP [cytosol] + Phosphate [cytosol] + H+ [cytosol] + Thyminose [cytosol]
   Genes: 47715_._147_._peg_._2156 and 47715_._147_._peg_._2157 and 47715_._147_._peg_._2158

55. Maltose-ABC transport, EC 3.6.3.18, 3.6.3.19, 3.A.1.1.-
   H2O [cytosol] + ATP [cytosol] + Maltose [extracellular] -> ADP [cytosol] + Phosphate [cytosol] + H+ [cytosol] + Maltose [cytosol]
   Genes: 47715_._147_._peg_._1486

56. Isethionate transport via ABC system
   H2O [cytosol] + ATP [cytosol] + Isethionate [extracellular] -> ADP [cytosol] + Phosphate [cytosol] + H+ [cytosol] + Isethionate [cytosol]
   Genes: 47715_._147_._peg_._582

57. butanesulfonate transport via ABC system
   H2O [cytosol] + ATP [cytosol] + butanesulfonate [extracellular] -> ADP [cytosol] + Phosphate [cytosol] + H+ [cytosol] + butanesulfonate [cytosol]
   Genes: 47715_._147_._peg_._582

58. L-lysine reversible transport via proton symport
   L-Lysine [extracellular] + H+ [extracellular] <-> L-Lysine [cytosol] + H+ [cytosol]
   Genes: 47715_._147_._peg_._2825

59. Glycine betaine transport via ABC system, EC 3.A.1.12.-
   H2O [cytosol] + ATP [cytosol] + BET [extracellular] -> ADP [cytosol] + Phosphate [cytosol] + H+ [cytosol] + BET [cytosol]
   Genes: ((47715_._147_._peg_._178 or 47715_._147_._peg_._847) and (47715_._147_._peg_._179 or 47715_._147_._peg_._847) and (47715_._147_._peg_._180 or 47715_._147_._peg_._846)) or (47715_._147_._peg_._180 or 47715_._147_._peg_._846)

60. Gly-Try ABC transporters, EC 3.A.1.5.-
   H2O [cytosol] + ATP [cytosol] + Gly-Tyr [extracellular] -> ADP [cytosol] + Phosphate [cytosol] + H+ [cytosol] + Gly-Tyr [cytosol]
   Genes: (47715_._147_._peg_._2337 or 47715_._147_._peg_._2852 or 47715_._147_._peg_._89) or (47715_._147_._peg_._2340 or 47715_._147_._peg_._2854 or 47715_._147_._peg_._91) or (47715_._147_._peg_._2338 or 47715_._147_._peg_._2851 or 47715_._147_._peg_._90) or (47715_._147_._peg_._1069 or 47715_._147_._peg_._1164 or 47715_._147_._peg_._2303 or 47715_._147_._peg_._2855 or 47715_._147_._peg_._93 or 47715_._147_._peg_._951)

61. ATP phosphohydrolase (ferric-ion-transporting), EC 3.6.3.30, 7.2.2.e
   H2O [cytosol] + ATP [cytosol] + fe3 [extracellular] -> ADP [cytosol] + Phosphate [cytosol] + H+ [cytosol] + fe3 [cytosol]

62. Proton sodium antiport
   H+ [cytosol] + Na+ [extracellular] <-> H+ [extracellular] + Na+ [cytosol]
   Genes: 47715_._147_._peg_._1707 or 47715_._147_._peg_._336 or 47715_._147_._peg_._336

63. manganese transport in via proton symport, EC 2.A.55.-.-
   Mn2+ [extracellular] + H+ [extracellular] -> Mn2+ [cytosol] + H+ [cytosol]
   Genes: 47715_._147_._peg_._1 or 47715_._147_._peg_._554

64. cobalt transport in/out via permease (no H+)
   Co2+ [cytosol] <-> Co2+ [extracellular]
   Genes: 47715_._147_._peg_._1554 or 47715_._147_._peg_._996

65. arsenobetaine transport in via ABC system
   H2O [cytosol] + ATP [cytosol] + ARSENOBETAINE [extracellular] -> ADP [cytosol] + Phosphate [cytosol] + H+ [cytosol] + ARSENOBETAINE [cytosol]
   Genes: (47715_._147_._peg_._178 or 47715_._147_._peg_._847) and (47715_._147_._peg_._179 or 47715_._147_._peg_._847) and (47715_._147_._peg_._180 or 47715_._147_._peg_._846)

66. L-methionine S-oxide transport via ABC system
   H2O [cytosol] + ATP [cytosol] + L-Methionine S-oxide [extracellular] -> ADP [cytosol] + Phosphate [cytosol] + H+ [cytosol] + L-Methionine S-oxide [cytosol]
   Genes: (47715_._147_._peg_._2030 or 47715_._147_._peg_._2169 or 47715_._147_._peg_._2920 or 47715_._147_._peg_._3031) and 47715_._147_._peg_._2640

67. Mercury (Hg+2) ABC transporter
   H2O [cytosol] + ATP [cytosol] + Hg2+ [cytosol] -> ADP [cytosol] + Phosphate [cytosol] + H+ [cytosol] + Hg2+ [extracellular]
   Genes: 47715_._147_._peg_._2926 or 47715_._147_._peg_._474

68. oligopeptide-transporting ATPase, EC 3.6.3.23, 3.A.1.5.-
   H2O [cytosol] + ATP [cytosol] + Ala-Leu [extracellular] -> ADP [cytosol] + Phosphate [cytosol] + H+ [cytosol] + Ala-Leu [cytosol]
   Genes: (47715_._147_._peg_._2337 or 47715_._147_._peg_._2852 or 47715_._147_._peg_._89) or (47715_._147_._peg_._2340 or 47715_._147_._peg_._2854 or 47715_._147_._peg_._91) or (47715_._147_._peg_._2338 or 47715_._147_._peg_._2851 or 47715_._147_._peg_._90) or (47715_._147_._peg_._1069 or 47715_._147_._peg_._1164 or 47715_._147_._peg_._2303 or 47715_._147_._peg_._2855 or 47715_._147_._peg_._93 or 47715_._147_._peg_._951)

69. cysteate transport via ABC system
   H2O [cytosol] + ATP [cytosol] + L-Cysteate [extracellular] -> ADP [cytosol] + Phosphate [cytosol] + H+ [cytosol] + L-Cysteate [cytosol]
   Genes: 47715_._147_._peg_._582

70. oligopeptide-transporting ATPase, EC 3.6.3.23
   H2O [cytosol] + ATP [cytosol] + gly-asp-L [extracellular] -> ADP [cytosol] + Phosphate [cytosol] + H+ [cytosol] + gly-asp-L [cytosol]
   Genes: (47715_._147_._peg_._2337 or 47715_._147_._peg_._2852 or 47715_._147_._peg_._89) or (47715_._147_._peg_._2340 or 47715_._147_._peg_._2854 or 47715_._147_._peg_._91) or (47715_._147_._peg_._2338 or 47715_._147_._peg_._2851 or 47715_._147_._peg_._90) or (47715_._147_._peg_._1069 or 47715_._147_._peg_._1164 or 47715_._147_._peg_._2303 or 47715_._147_._peg_._2855 or 47715_._147_._peg_._93 or 47715_._147_._peg_._951)

71. MOPS transport via ABC system
   H2O [cytosol] + ATP [cytosol] + MOPS [extracellular] -> ADP [cytosol] + Phosphate [cytosol] + H+ [cytosol] + MOPS [cytosol]
   Genes: 47715_._147_._peg_._582

72. cytochrome oxidase bd (menaquinol-8: 2 protons)
   0.5 O2 [cytosol] + 2 H+ [cytosol] + Menaquinol 8 [cytosol] -> H2O [cytosol] + 2 H+ [extracellular] + Menaquinone 8 [cytosol]
   Genes: (47715_._147_._peg_._225 or 47715_._147_._peg_._226 or 47715_._147_._peg_._2839 or 47715_._147_._peg_._2840) or (47715_._147_._peg_._224 or 47715_._147_._peg_._2839 or 47715_._147_._peg_._2840)

73. Crotono-betaine ABC transport
   H2O [cytosol] + ATP [cytosol] + crotonobetaine [extracellular] -> ADP [cytosol] + Phosphate [cytosol] + H+ [cytosol] + crotonobetaine [cytosol]
   Genes: (47715_._147_._peg_._178 or 47715_._147_._peg_._847) and (47715_._147_._peg_._179 or 47715_._147_._peg_._847) and (47715_._147_._peg_._180 or 47715_._147_._peg_._846)

74. sulfoacetate transport via ABC system
   H2O [cytosol] + ATP [cytosol] + Sulfoacetate [extracellular] -> ADP [cytosol] + Phosphate [cytosol] + H+ [cytosol] + Sulfoacetate [cytosol]
   Genes: 47715_._147_._peg_._582

75. Dipeptide transport via ABC system (gly-pro-L), EC 3.A.1.5.-
   H2O [cytosol] + ATP [cytosol] + gly-pro-L [extracellular] -> ADP [cytosol] + Phosphate [cytosol] + H+ [cytosol] + gly-pro-L [cytosol]
   Genes: (47715_._147_._peg_._2337 or 47715_._147_._peg_._2852 or 47715_._147_._peg_._89) or (47715_._147_._peg_._2340 or 47715_._147_._peg_._2854 or 47715_._147_._peg_._91) or (47715_._147_._peg_._2338 or 47715_._147_._peg_._2851 or 47715_._147_._peg_._90) or (47715_._147_._peg_._1069 or 47715_._147_._peg_._1164 or 47715_._147_._peg_._2303 or 47715_._147_._peg_._2855 or 47715_._147_._peg_._93 or 47715_._147_._peg_._951)

76. maltohexaose transport via ABC system
   H2O [cytosol] + ATP [cytosol] + Maltohexaose [extracellular] -> ADP [cytosol] + Phosphate [cytosol] + H+ [cytosol] + Maltohexaose [cytosol]
   Genes: 47715_._147_._peg_._1486

77. Gly-Leu ABC transporters, EC 3.A.1.5.-
   H2O [cytosol] + ATP [cytosol] + Gly-Leu [extracellular] -> ADP [cytosol] + Phosphate [cytosol] + H+ [cytosol] + Gly-Leu [cytosol]
   Genes: (47715_._147_._peg_._2337 or 47715_._147_._peg_._2852 or 47715_._147_._peg_._89) or (47715_._147_._peg_._2340 or 47715_._147_._peg_._2854 or 47715_._147_._peg_._91) or (47715_._147_._peg_._2338 or 47715_._147_._peg_._2851 or 47715_._147_._peg_._90) or (47715_._147_._peg_._1069 or 47715_._147_._peg_._1164 or 47715_._147_._peg_._2303 or 47715_._147_._peg_._2855 or 47715_._147_._peg_._93 or 47715_._147_._peg_._951)

78. ABC-type manganese permease complex, EC 3.6.3.35, 3.A.1.15.-, 7.2.2.c
   H2O [cytosol] + ATP [cytosol] + Mn2+ [extracellular] -> ADP [cytosol] + Phosphate [cytosol] + Mn2+ [cytosol] + H+ [cytosol]
   Genes: 47715_._147_._peg_._562 and 47715_._147_._peg_._563 and 47715_._147_._peg_._564

79. O2 transport via diffusion
   O2 [extracellular] <-> O2 [cytosol]

80. Dipeptide transport via ABC system (gly-glu)
   H2O [cytosol] + ATP [cytosol] + gly-glu-L [extracellular] -> ADP [cytosol] + Phosphate [cytosol] + H+ [cytosol] + gly-glu-L [cytosol]
   Genes: (47715_._147_._peg_._2337 or 47715_._147_._peg_._2852 or 47715_._147_._peg_._89) or (47715_._147_._peg_._2340 or 47715_._147_._peg_._2854 or 47715_._147_._peg_._91) or (47715_._147_._peg_._2338 or 47715_._147_._peg_._2851 or 47715_._147_._peg_._90) or (47715_._147_._peg_._1069 or 47715_._147_._peg_._1164 or 47715_._147_._peg_._2303 or 47715_._147_._peg_._2855 or 47715_._147_._peg_._93 or 47715_._147_._peg_._951)

81. methanesulfonate transport via ABC system
   H2O [cytosol] + ATP [cytosol] + methanesulfonate [extracellular] -> ADP [cytosol] + Phosphate [cytosol] + H+ [cytosol] + methanesulfonate [cytosol]
   Genes: 47715_._147_._peg_._582

82. oligopeptide-transporting ATPase, EC 3.6.3.23, 3.A.1.5.-
   H2O [cytosol] + ATP [cytosol] + Ala-Gln [extracellular] -> ADP [cytosol] + Phosphate [cytosol] + H+ [cytosol] + Ala-Gln [cytosol]
   Genes: (47715_._147_._peg_._2337 or 47715_._147_._peg_._2852 or 47715_._147_._peg_._89) or (47715_._147_._peg_._2340 or 47715_._147_._peg_._2854 or 47715_._147_._peg_._91) or (47715_._147_._peg_._2338 or 47715_._147_._peg_._2851 or 47715_._147_._peg_._90) or (47715_._147_._peg_._1069 or 47715_._147_._peg_._1164 or 47715_._147_._peg_._2303 or 47715_._147_._peg_._2855 or 47715_._147_._peg_._93 or 47715_._147_._peg_._951)

83. Uracil permease, EC 2.A.40.-.-
   H+ [extracellular] + Uracil [extracellular] <-> H+ [cytosol] + Uracil [cytosol]
   Genes: 47715_._147_._peg_._2886

84. ATP phosphohydrolase (polar-amino-acid-importing), EC 3.6.3.21, 7.4.2.1
   H2O [cytosol] + ATP [cytosol] + L-Glutamine [extracellular] -> ADP [cytosol] + Phosphate [cytosol] + L-Glutamine [cytosol] + H+ [cytosol]
   Genes: 47715_._147_._peg_._2131 or 47715_._147_._peg_._35

85. Dipeptide transport via ABC system (met-ala), EC 3.A.1.5.-
   H2O [cytosol] + ATP [cytosol] + met-L-ala-L [extracellular] -> ADP [cytosol] + Phosphate [cytosol] + H+ [cytosol] + met-L-ala-L [cytosol]
   Genes: (47715_._147_._peg_._2337 or 47715_._147_._peg_._2852 or 47715_._147_._peg_._89) or (47715_._147_._peg_._2340 or 47715_._147_._peg_._2854 or 47715_._147_._peg_._91) or (47715_._147_._peg_._2338 or 47715_._147_._peg_._2851 or 47715_._147_._peg_._90) or (47715_._147_._peg_._1069 or 47715_._147_._peg_._1164 or 47715_._147_._peg_._2303 or 47715_._147_._peg_._2855 or 47715_._147_._peg_._93 or 47715_._147_._peg_._951)

86. Dipeptide transport via ABC system (gly-asn), EC 3.A.1.5.-
   H2O [cytosol] + ATP [cytosol] + gly-asn-L [extracellular] -> ADP [cytosol] + Phosphate [cytosol] + H+ [cytosol] + gly-asn-L [cytosol]
   Genes: (47715_._147_._peg_._2337 or 47715_._147_._peg_._2852 or 47715_._147_._peg_._89) or (47715_._147_._peg_._2340 or 47715_._147_._peg_._2854 or 47715_._147_._peg_._91) or (47715_._147_._peg_._2338 or 47715_._147_._peg_._2851 or 47715_._147_._peg_._90) or (47715_._147_._peg_._1069 or 47715_._147_._peg_._1164 or 47715_._147_._peg_._2303 or 47715_._147_._peg_._2855 or 47715_._147_._peg_._93 or 47715_._147_._peg_._951)

87. Potassium uptake, EC 1.A.1.-.-
   K+ [extracellular] <-> K+ [cytosol]
   Genes: 47715_._147_._peg_._1401

88. oligopeptide-transporting ATPase, EC 3.6.3.23, 3.A.1.5.-
   H2O [cytosol] + ATP [cytosol] + Ala-His [extracellular] -> ADP [cytosol] + Phosphate [cytosol] + H+ [cytosol] + Ala-His [cytosol]
   Genes: (47715_._147_._peg_._2337 or 47715_._147_._peg_._2852 or 47715_._147_._peg_._89) or (47715_._147_._peg_._2340 or 47715_._147_._peg_._2854 or 47715_._147_._peg_._91) or (47715_._147_._peg_._2338 or 47715_._147_._peg_._2851 or 47715_._147_._peg_._90) or (47715_._147_._peg_._1069 or 47715_._147_._peg_._1164 or 47715_._147_._peg_._2303 or 47715_._147_._peg_._2855 or 47715_._147_._peg_._93 or 47715_._147_._peg_._951)

89. thiamine transport via ABC system, EC 7.6.2.p
   H2O [cytosol] + ATP [cytosol] + Thiamin [extracellular] -> ADP [cytosol] + Phosphate [cytosol] + H+ [cytosol] + Thiamin [cytosol]
   Genes: (47715_._147_._peg_._2144 or 47715_._147_._peg_._2145) and 47715_._147_._peg_._2146

90. Myo-inositol transporter 1
   H+ [extracellular] + L-Inositol [extracellular] <-> H+ [cytosol] + L-Inositol [cytosol]
   Genes: 47715_._147_._peg_._2643 or 47715_._147_._peg_._895

91. CO2 transporter via diffusion
   CO2 [extracellular] <-> CO2 [cytosol]

92. nonpolar-amino-acid-transporting ATPase, EC 3.6.3.22
   H2O [cytosol] + ATP [cytosol] + L-Isoleucine [extracellular] -> ADP [cytosol] + Phosphate [cytosol] + H+ [cytosol] + L-Isoleucine [cytosol]

93. Heme transport via ABC system
   H2O [cytosol] + ATP [cytosol] + Heme [extracellular] -> ADP [cytosol] + Phosphate [cytosol] + Heme [cytosol] + H+ [cytosol]

94. Octadecanoate transport via proton symport
   H+ [extracellular] + ocdca [extracellular] -> H+ [cytosol] + ocdca [cytosol]

95. NMN permease
   Nicotinamide ribonucleotide [extracellular] -> Nicotinamide ribonucleotide [cytosol]

96. Menaquinone transport
   Menaquinone 7 [extracellular] -> Menaquinone 7 [cytosol]

97. L-tryptophan transport in via proton symport, EC 2.A.3.1.-
   L-Tryptophan [extracellular] + H+ [extracellular] -> L-Tryptophan [cytosol] + H+ [cytosol]

98. nonpolar-amino-acid-transporting ATPase, EC 3.6.3.22
   H2O [cytosol] + ATP [cytosol] + L-Valine [extracellular] -> ADP [cytosol] + Phosphate [cytosol] + H+ [cytosol] + L-Valine [cytosol]

99. Pantothenate sodium symporter
   PAN [extracellular] + Na+ [extracellular] -> PAN [cytosol] + Na+ [cytosol]

100. spermidine transport via ABC system, EC 3.6.3.31
   H2O [cytosol] + ATP [cytosol] + Spermidine [extracellular] -> ADP [cytosol] + Phosphate [cytosol] + H+ [cytosol] + Spermidine [cytosol]

101. folate transport via proton simport
   H+ [extracellular] + Folate [extracellular] -> H+ [cytosol] + Folate [cytosol]

102. ATP phosphohydrolase (polar-amino-acid-importing), EC 3.6.3.21, 3.A.1.3.-
   H2O [cytosol] + ATP [cytosol] + L-Arginine [extracellular] -> ADP [cytosol] + Phosphate [cytosol] + L-Arginine [cytosol] + H+ [cytosol]

103. calcium transport in/out via proton antiporter, EC 2.A.19.-.-
   Ca2+ [extracellular] + H+ [cytosol] -> Ca2+ [cytosol] + H+ [extracellular]

104. chlorideion transport out via diffusion
   Cl- [extracellular] -> Cl- [cytosol]

105. sulfate transport in via proton symport, EC 2.A.53.-.-
   Sulfate [extracellular] + H+ [extracellular] -> Sulfate [cytosol] + H+ [cytosol]

106. Copper transport via ABC system
   H2O [cytosol] + ATP [cytosol] + Cu2+ [extracellular] -> ADP [cytosol] + Phosphate [cytosol] + Cu2+ [cytosol] + H+ [cytosol]
   Genes: 47715_._147_._peg_._2926 or 47715_._147_._peg_._474

107. Copper-transporting ATPase, EC 3.6.3.-, 3.6.3.4, 3.A.3.-.-
   H2O [cytosol] + ATP [cytosol] + Cu2+ [cytosol] -> ADP [cytosol] + Phosphate [cytosol] + Cu2+ [extracellular] + H+ [cytosol]
   Genes: 47715_._147_._peg_._2926 or 47715_._147_._peg_._474

108. Mg2+-importing ATPase, EC 3.6.3.2, 7.2.2.m
   H2O [cytosol] + ATP [cytosol] + Mg [extracellular] -> ADP [cytosol] + Phosphate [cytosol] + H+ [cytosol] + Mg [cytosol]

109. magnesium transport in/out via permease (no H+), EC 1.A.35.-.-
   Mg [cytosol] <-> Mg [extracellular]
   Genes: 47715_._147_._peg_._1554 or 47715_._147_._peg_._996

110. monosaccharide-transporting ATPase, EC 3.6.3.17
   H2O [cytosol] + ATP [cytosol] + D-Ribose [extracellular] -> ADP [cytosol] + Phosphate [cytosol] + H+ [cytosol] + D-Ribose [cytosol]
   Genes: 47715_._147_._peg_._2156 and 47715_._147_._peg_._2157 and 47715_._147_._peg_._2158

111. D-ribose transport out via ABC system, EC 3.A.1.2.-
   H2O [cytosol] + ATP [cytosol] + D-Ribose [cytosol] -> ADP [cytosol] + Phosphate [cytosol] + H+ [cytosol] + D-Ribose [extracellular]
   Genes: 47715_._147_._peg_._2156 and 47715_._147_._peg_._2157 and 47715_._147_._peg_._2158

Genes: 47715_._147_._peg_._225, 47715_._147_._peg_._226, 47715_._147_._peg_._2839, 47715_._147_._peg_._2840, 47715_._147_._peg_._2030, 47715_._147_._peg_._2169, 47715_._147_._peg_._2920, 47715_._147_._peg_._3031, 47715_._147_._peg_._2640, 47715_._147_._peg_._2926, 47715_._147_._peg_._474, 47715_._147_._peg_._728, 47715_._147_._peg_._2337, 47715_._147_._peg_._2852, 47715_._147_._peg_._89, 47715_._147_._peg_._2340, 47715_._147_._peg_._2854, 47715_._147_._peg_._91, 47715_._147_._peg_._2338, 47715_._147_._peg_._2851, 47715_._147_._peg_._90, 47715_._147_._peg_._1069, 47715_._147_._peg_._1164, 47715_._147_._peg_._2303, 47715_._147_._peg_._2855, 47715_._147_._peg_._93, 47715_._147_._peg_._951, 47715_._147_._peg_._1187, 47715_._147_._peg_._3026, 47715_._147_._peg_._1275, 47715_._147_._peg_._214, 47715_._147_._peg_._2870, 47715_._147_._peg_._3028, 47715_._147_._peg_._1267, 47715_._147_._peg_._1291, 47715_._147_._peg_._1636, 47715_._147_._peg_._1634, 47715_._147_._peg_._1635, 47715_._147_._peg_._1748, 47715_._147_._peg_._1750, 47715_._147_._peg_._2290, 47715_._147_._peg_._326, 47715_._147_._peg_._582, 47715_._147_._peg_._799, 47715_._147_._peg_._800, 47715_._147_._peg_._1286, 47715_._147_._peg_._2407, 47715_._147_._peg_._2323, 47715_._147_._peg_._964, 47715_._147_._peg_._2911, 47715_._147_._peg_._960, 47715_._147_._peg_._961, 47715_._147_._peg_._962, 47715_._147_._peg_._963, 47715_._147_._peg_._224, 47715_._147_._peg_._539, 47715_._147_._peg_._2288, 47715_._147_._peg_._127, 47715_._147_._peg_._794, 47715_._147_._peg_._1139, 47715_._147_._peg_._1360, 47715_._147_._peg_._387, 47715_._147_._peg_._178, 47715_._147_._peg_._847, 47715_._147_._peg_._179, 47715_._147_._peg_._180, 47715_._147_._peg_._846, 47715_._147_._peg_._1198, 47715_._147_._peg_._313, 47715_._147_._peg_._1196, 47715_._147_._peg_._311, 47715_._147_._peg_._2584, 47715_._147_._peg_._1241, 47715_._147_._peg_._1486, 47715_._147_._peg_._2813, 47715_._147_._peg_._2815, 47715_._147_._peg_._2523, 47715_._147_._peg_._1320, 47715_._147_._peg_._2525, 47715_._147_._peg_._2524, 47715_._147_._peg_._2156, 47715_._147_._peg_._2157, 47715_._147_._peg_._2158, 47715_._147_._peg_._2825, 47715_._147_._peg_._1707, 47715_._147_._peg_._336, 47715_._147_._peg_._1, 47715_._147_._peg_._554, 47715_._147_._peg_._1554, 47715_._147_._peg_._996, 47715_._147_._peg_._350, 47715_._147_._peg_._562, 47715_._147_._peg_._563, 47715_._147_._peg_._564, 47715_._147_._peg_._2886, 47715_._147_._peg_._2131, 47715_._147_._peg_._35, 47715_._147_._peg_._1401, 47715_._147_._peg_._2144, 47715_._147_._peg_._2145, 47715_._147_._peg_._2146, 47715_._147_._peg_._100, 47715_._147_._peg_._1044, 47715_._147_._peg_._449, 47715_._147_._peg_._104, 47715_._147_._peg_._1047, 47715_._147_._peg_._447, 47715_._147_._peg_._1045, 47715_._147_._peg_._270, 47715_._147_._peg_._450, 47715_._147_._peg_._2643, 47715_._147_._peg_._895